Cardiolipin Biosynthesis CL(a-13:0/i-13:0/i-13:0/a-25:0) (SMP0045707, PW046613)

Organism: Homo sapiens
Category: Disease

Description:
Cardiolipin (CL) is an important component of the inner mitochondrial membrane where it constitutes about 20% of the total lipid composition. It is essential for the optimal function of numerous enzymes that are involved in mitochondrial energy metabolism. (Wikipedia) Cardiolipin biosynthesis occurs mainly in the mitochondria, but there also exists an alternative synthesis route for CDP-diacylglycerol that takes place in the endoplasmic reticulum. This second route may supplement this pathway. All membrane-localized enzymes are coloured dark green in the image. First, dihydroxyacetone phosphate (or glycerone phosphate) from glycolysis is used by the cytosolic enzyme glycerol-3-phosphate dehydrogenase [NAD(+)] to synthesize sn-glycerol 3-phosphate. Second, the mitochondrial outer membrane enzyme glycerol-3-phosphate acyltransferase esterifies an acyl-group to the sn-1 position of sn-glycerol 3-phosphate to form 1-acyl-sn-glycerol 3-phosphate (lysophosphatidic acid or LPA). Third, the enzyme 1-acyl-sn-glycerol-3-phosphate acyltransferase converts LPA into phosphatidic acid (PA or 1,2-diacyl-sn-glycerol 3-phosphate) by esterifying an acyl-group to the sn-2 position of the glycerol backbone. PA is then transferred to the inner mitochondrial membrane to continue cardiolipin synthesis. Fourth, magnesium-dependent phosphatidate cytidylyltransferase catalyzes the conversion of PA into CDP-diacylglycerol. Fifth, CDP-diacylglycerol--glycerol-3-phosphate 3-phosphatidyltransferase synthesizes phosphatidylglycerophosphate (PGP). Sixth, phosphatidylglycerophosphatase and protein-tyrosine phosphatase dephosphorylates PGP to form phosphatidylglycerol (PG). Last, cardiolipin synthase catalyzes the synthesis of cardiolipin by transferring a phosphatidyl group from a second CDP-diacylglycerol to PG. It requires a divalent metal cation cofactor. Newly synthesized cardiolipins undergo remodeling, a process carried out by the enzyme tafazzin. A mutated tafazzin gene disrupts this post-synthetic remodeling and causes Barth syndrome (BTHS), an X-linked human disease (PMID: 16973164). BTHS patients seem to lack acyl specificity and consequently, many potential cardiolipin species can exist (PMID: 16226238).

Reactions:
1. NADH + Dihydroxyacetone phosphate + Hydrogen Ion => NAD + Glycerol 3-phosphate; enzyme: Glycerol-3-phosphate dehydrogenase [NAD(+)], cytoplasmic (GPD1)
2. Anteisotridecanoyl-CoA + Glycerol 3-phosphate => Coenzyme A + LPA(a-13:0/0:0); enzyme: Glycerol-3-phosphate acyltransferase 1, mitochondrial (GPAM)
3. LPA(a-13:0/0:0) + Isotridecanoyl-CoA => Coenzyme A + PA(a-13:0/i-13:0); enzyme: 1-acyl-sn-glycerol-3-phosphate acyltransferase epsilon (AGPAT5)
4. Cytidine triphosphate + PA(a-13:0/i-13:0) => CDP-DG(a-13:0/i-13:0) + Pyrophosphate; enzyme: Phosphatidate cytidylyltransferase 2 (CDS2); EC 2.7.7.41
5. CDP-DG(a-13:0/i-13:0) + Glycerol 3-phosphate => Cytidine monophosphate + PGP(a-13:0/i-13:0); enzyme: CDP-diacylglycerol--glycerol-3-phosphate 3-phosphatidyltransferase, mitochondrial (PGS1); EC 2.7.8.5
6. PGP(a-13:0/i-13:0) + Water => PG(a-13:0/i-13:0) + Phosphate; enzyme: Phosphatidylglycerophosphatase and protein-tyrosine phosphatase 1 (PTPMT1)
7. CDP-DG(i-13:0/a-25:0) + PG(a-13:0/i-13:0) => Cytidine monophosphate + CL(a-13:0/i-13:0/i-13:0/a-25:0); enzyme: Cardiolipin synthase (CRLS1)

Linked pathways:
Glycolysis via Dihydroxyacetone phosphate

Proteins:
Phosphatidate cytidylyltransferase 2 (CDS2, O95674); Cardiolipin synthase (CRLS1, Q9UJA2); CDP-diacylglycerol--glycerol-3-phosphate 3-phosphatidyltransferase, mitochondrial (PGS1, Q32NB8); Glycerol-3-phosphate acyltransferase 1, mitochondrial (GPAM, Q9HCL2); Glycerol-3-phosphate dehydrogenase [NAD(+)], cytoplasmic (GPD1, P21695); Phosphatidylglycerophosphatase and protein-tyrosine phosphatase 1 (PTPMT1, Q8WUK0); 1-acyl-sn-glycerol-3-phosphate acyltransferase epsilon (AGPAT5, Q9NUQ2)

Metabolites:
Anteisotridecanoyl-CoA; CDP-DG(a-13:0/i-13:0); CDP-DG(i-13:0/a-25:0); CL(a-13:0/i-13:0/i-13:0/a-25:0); Coenzyme A; Cytidine monophosphate; Cytidine triphosphate; Dihydroxyacetone phosphate; Glycerol 3-phosphate; Hydrogen Ion; Isotridecanoyl-CoA; LPA(a-13:0/0:0); NAD; NADH; PA(a-13:0/i-13:0); PG(a-13:0/i-13:0); PGP(a-13:0/i-13:0); Phosphate; Pyrophosphate; Water

References:
PMID 16678169, PMID 21173190, PMID 22409430, PMID 18238778, PMID 16460752, PMID 24549054, PMID 7772607, PMID 14702039, PMID 17974005